Result_T_maritima_iTZ479 (ankueken/SCC): Valine, Leucine, and Isoleucine Metabolism
Organism: Thermotoga maritima MSB8
15 reactions and 13 genes.

1. 2-aceto-2-hydroxybutanoate synthase, EC 2.2.1.6
   2-Oxobutanoate + H+ + Pyruvate -> (S)-2-Aceto-2-hydroxybutanoate + CO2  (cytosol)
   Genes: TM_0548 and TM_0549

2. ketol-acid reductoisomerase (2-Acetolactate), EC 1.1.1.86
   (S)-2-Aceto-2-hydroxybutanoate + H+ + NADPH <-> (R)-2,3-Dihydroxy-3-methylpentanoate + NADP+  (cytosol)
   Genes: TM_0550

3. Dihydroxy-acid dehydratase (2,3-dihydroxy-3-methylpentanoate), EC 4.2.1.9
   (R)-2,3-Dihydroxy-3-methylpentanoate -> (S)-3-Methyl-2-oxopentanoate + H2O  (cytosol)
   Genes: TM_0551

4. isoleucine transaminase, EC 2.6.1.42
   2-Oxoglutarate + L-Isoleucine <-> (S)-3-Methyl-2-oxopentanoate + L-Glutamate  (cytosol)
   Genes: TM_0831

5. leucine transaminase, EC 2.6.1.42, 2.6.1.6, 2.6.1.67
   2-Oxoglutarate + L-Leucine <-> 4-Methyl-2-oxopentanoate + L-Glutamate  (cytosol)
   Genes: TM_0831

6. valine transaminase, EC 2.6.1.42, 2.6.1.6
   2-Oxoglutarate + L-Valine <-> 3-Methyl-2-oxobutanoate + L-Glutamate  (cytosol)
   Genes: TM_0831

7. 2-isopropylmalate synthase, EC 2.3.3.13
   3-Methyl-2-oxobutanoate + Acetyl-CoA + H2O -> 3-Carboxy-3-hydroxy-4-methylpentanoate + CoA + H+  (cytosol)
   Genes: TM_0552 or TM_0553

8. 2-isopropylmalate hydratase, EC 4.2.1.33
   2-Isopropylmaleate + H2O <-> 3-Carboxy-3-hydroxy-4-methylpentanoate  (cytosol)
   Genes: TM_0554 and TM_0555

9. acetolactate synthase, EC 2.2.1.6
   H+ + 2 Pyruvate -> (S)-2-Acetolactate + CO2  (cytosol)
   Genes: TM_0548 and TM_0549

10. ketol-acid reductoisomerase (2,3-dihydroxy-3-methylbutanoate), EC 1.1.1.383, 1.1.1.86
   (R)-2,3-Dihydroxy-3-methylbutanoate + NADP+ <-> (S)-2-Acetolactate + H+ + NADPH  (cytosol)
   Genes: TM_0550

11. dihydroxy-acid dehydratase (2,3-dihydroxy-3-methylbutanoate), EC 4.2.1.9
   (R)-2,3-Dihydroxy-3-methylbutanoate -> 3-Methyl-2-oxobutanoate + H2O  (cytosol)
   Genes: TM_0551

12. 3-isopropylmalate dehydrogenase reversible
   3-Carboxy-2-hydroxy-4-methylpentanoate + NAD+ <-> 3-Carboxy-4-methyl-2-oxopentanoate + H+ + NADH  (cytosol)
   Genes: TM_0556

13. 2-Oxo-4-methyl-3-carboxypentanoate decarboxylation, EC 1.1.1.85
   3-Carboxy-4-methyl-2-oxopentanoate + H+ -> 4-Methyl-2-oxopentanoate + CO2  (cytosol)
   Genes: S_0001

14. 3-isopropylmalate dehydratase, EC 4.2.1.33
   3-Carboxy-2-hydroxy-4-methylpentanoate <-> 2-Isopropylmaleate + H2O  (cytosol)
   Genes: TM_0554 and TM_0555

15. Propionyl-CoA carboxylase, EC 6.4.1.3
   ATP + Bicarbonate + Propanoyl-CoA -> ADP + H+ + (S)-Methylmalonyl-CoA + Phosphate  (cytosol)
   Genes: TM_0716 and TM_0717

Genes: TM_0548, TM_0549, TM_0551, TM_0831, TM_0556, TM_0554, TM_0555, TM_0552, TM_0553, TM_0550, S_0001, TM_0716, TM_0717